# Methane metabolism - Leptotrichia sp. oral taxon 847
KEGG pathway lot00680
Organism: Leptotrichia sp. oral taxon 847 (Prokaryotes > Bacteria > Fusobacteriota > Leptotrichia)
The steps and any description are KEGG's general ones. This genome's genes are matched to them by orthology.
Only part of this genome's gene assignments is listed here.
Class: Metabolism > Energy metabolism

Methane is metabolized principally by methanotrophs and methanogens in the global carbon cycle. Methanotrophs consume methane as the only source of carbon, while methanogens produce methane as a metabolic byproduct. Methylotrophs, which are microorganisms that can obtain energy for growth by oxidizing one-carbon compounds, such as methanol and methane, are situated between methanotrophs and methanogens. Methanogens can obtain energy for growth by converting a limited number of substrates to methane under anaerobic conditions. Three types of methanogenic pathways are known: CO2 to methane, methanol to methane, and acetate to methane. Methanogens use 2-mercaptoethanesulfonate (CoM; coenzyme M) as the terminal methyl carrier in methanogenesis and have four enzymes for CoM biosynthesis. Coenzyme B-Coenzyme M heterodisulfide reductase (Hdr), requiring for the final reaction steps of methanogenic pathway, is divided into two types: cytoplasmic HdrABC in most methanogens and membrane-bound HdrED in Methanosarcina species. In methanotrophs and methyltrophs methane is oxidized to form formaldehyde, which is at the diverging point for further oxidation to CO2 for energy source and assimilation for biosynthesis. There are three pathways that convert formaldehyde to C2 or C3 compounds: serine pathway, ribulose monophosphate pathway, and xylulose monophosphate pathway. The first two pathways are found in prokaryotes and the third is found in yeast. As a special case of methylotrophs, various amines can be used as carbon sources in trimethylamine metabolism.

Formaldehyde assimilation, ribulose monophosphate pathway (module M00345, partly present)
1) D-Ribulose 5-phosphate + Formaldehyde => D-arabino-Hex-3-ulose 6-phosphate. Reaction R05338.
2) D-arabino-Hex-3-ulose 6-phosphate => D-Fructose 6-phosphate. Reaction R05339.
3) D-Fructose 6-phosphate => D-Fructose 1,6-bisphosphate. ATP + D-Fructose 6-phosphate <=> ADP + D-Fructose 1,6-bisphosphate (R00756, EC 2.7.1.11). Catalysed by 6-phosphofructokinase 1: AXF11_00750.
4) D-Fructose 1,6-bisphosphate <=> D-Glyceraldehyde 3-phosphate. D-Fructose 1,6-bisphosphate <=> Glycerone phosphate + D-Glyceraldehyde 3-phosphate (R01068, EC 4.1.2.13). Catalysed by fructose-bisphosphate aldolase, class I: AXF11_09800; fructose-bisphosphate aldolase, class II: AXF11_07015.

Further reactions
Glycine => L-Serine. 5,10-Methylenetetrahydrofolate + Glycine + H2O <=> Tetrahydrofolate + L-Serine (R00945, EC 2.1.2.1). Catalysed by glycine hydroxymethyltransferase: glyA (AXF11_01385).
2-Phospho-D-glycerate <=> Phosphoenolpyruvate. 2-Phospho-D-glycerate <=> Phosphoenolpyruvate + H2O (R00658, EC 4.2.1.11). Catalysed by enolase 1/2/3: eno (AXF11_06585).
Phosphoenolpyruvate => Oxaloacetate. Orthophosphate + Oxaloacetate <=> H2O + Phosphoenolpyruvate + CO2 (R00345, EC 4.1.1.31). Catalysed by phosphoenolpyruvate carboxylase: AXF11_03270.
Acetate <=> Acetyl phosphate. ATP + Acetate <=> ADP + Acetyl phosphate (R00315, EC 2.7.2.1). Catalysed by acetate kinase: AXF11_04935.
Acetyl phosphate <=> Acetyl-CoA. Acetyl-CoA + Orthophosphate <=> CoA + Acetyl phosphate (R00230, EC 2.3.1.8). Catalysed by phosphate acetyltransferase: AXF11_04940.
3-Phospho-D-glycerate => 3-Phosphonooxypyruvate. 3-Phospho-D-glycerate + NAD+ <=> 3-Phosphonooxypyruvate + NADH + H+ (R01513, EC 1.1.1.95). Catalysed by D-3-phosphoglycerate dehydrogenase / 2-oxoglutarate reductase: AXF11_09950.
L-Serine => 5,10-Methylenetetrahydromethanopterin. L-Serine + 5,6,7,8-Tetrahydromethanopterin <=> 5,10-Methylenetetrahydromethanopterin + Glycine + H2O (R09099, EC 2.1.2.1). Catalysed by glycine hydroxymethyltransferase: glyA.
2-Phospho-D-glycerate <=> 3-Phospho-D-glycerate (R01518, EC 5.4.2.11, 5.4.2.12). Catalysed by 2,3-bisphosphoglycerate-dependent phosphoglycerate mutase: gpmA (AXF11_05165); 2,3-bisphosphoglycerate-independent phosphoglycerate mutase: AXF11_01370.
